Pathway: Cysteine and methionine metabolism - Sphingomonas sp. MS122
KEGG pathway spms00270
Organism: Sphingomonas sp. MS122 (Prokaryotes > Bacteria > Alphaproteobacteria > Sphingomonas)
Genes are placed on KEGG's reference pathway by orthology. The organism may not use every step.
Only part of this genome's gene assignments is listed here.
Class: Metabolism > Amino acid metabolism

[Methionine degradation (module M00035, partly present)]
1. L-Methionine => S-Adenosyl-L-methionine. Orthophosphate + Diphosphate + S-Adenosyl-L-methionine <=> ATP + L-Methionine + H2O (R00177, EC 2.5.1.6). Catalysed by S-adenosylmethionine synthetase: metK (ACO227_02595).
2. S-Adenosyl-L-methionine => S-Adenosyl-L-homocysteine. Reaction R04858.
3. S-Adenosyl-L-homocysteine => L-Homocysteine. S-Adenosyl-L-homocysteine + H2O <=> Adenosine + L-Homocysteine (R00192, EC 3.13.2.1). Catalysed by adenosylhomocysteinase: ahcY (ACO227_13440).
4. L-Serine + L-Homocysteine => L-Cystathionine. Reaction R01290.

[Further reactions]
L-Homoserine <=> O-Succinyl-L-homoserine. Succinyl-CoA + L-Homoserine <=> CoA + O-Succinyl-L-homoserine (R01777, EC 2.3.1.46). Catalysed by homoserine O-acetyltransferase/O-succinyltransferase: metX (ACO227_07120).
L-Cystathionine => L-Homocysteine. L-Cystathionine + H2O <=> L-Homocysteine + Ammonia + Pyruvate (R01286, EC 4.4.1.13). Catalysed by cysteine-S-conjugate beta-lyase: metC (ACO227_01480).
L-Homocysteine => L-Methionine. 5-Methyltetrahydrofolate + L-Homocysteine <=> Tetrahydrofolate + L-Methionine (R00946, EC 2.1.1.13). Catalysed by 5-methyltetrahydrofolate--homocysteine methyltransferase: metH (ACO227_00215).
L-Homocysteine => L-Methionine. 5-Methyltetrahydropteroyltri-L-glutamate + L-Homocysteine <=> Tetrahydropteroyltri-L-glutamate + L-Methionine (R04405, EC 2.1.1.14). Catalysed by 5-methyltetrahydropteroyltriglutamate--homocysteine methyltransferase: metE (ACO227_11190).
L-Serine <=> O-Acetyl-L-serine. L-Serine + Acetyl-CoA <=> O-Acetyl-L-serine + CoA (R00586, EC 2.3.1.30). Catalysed by serine O-acetyltransferase: epsC (ACO227_15320).
L-Homoserine => O-Acetyl-L-homoserine. Acetyl-CoA + L-Homoserine <=> CoA + O-Acetyl-L-homoserine (R01776, EC 2.3.1.31). Catalysed by homoserine O-acetyltransferase/O-succinyltransferase: metX.
O-Succinyl-L-homoserine => L-Homocysteine. O-Succinyl-L-homoserine + Hydrogen sulfide <=> L-Homocysteine + Succinate (R01288, EC 2.5.1.-). Catalysed by O-succinylhomoserine sulfhydrylase: ACO227_10040.
L-Cysteine <=> Pyruvate. L-Cysteine + H2O <=> Hydrogen sulfide + Pyruvate + Ammonia (R00782, EC 4.4.1.13). Catalysed by cysteine-S-conjugate beta-lyase: metC.
Mercaptopyruvate => Pyruvate. Mercaptopyruvate + Thioredoxin <=> Hydrogen sulfide + Pyruvate + Thioredoxin disulfide (R03105, EC 2.8.1.2). Catalysed by thiosulfate/3-mercaptopyruvate sulfurtransferase: sseA (ACO227_01475).
L-Cystine => Thiocysteine. L-Cystine + H2O <=> Pyruvate + Ammonia + Thiocysteine (R02408, EC 4.4.1.13). Catalysed by cysteine-S-conjugate beta-lyase: metC.
O-Phospho-L-serine <=> 3-Phosphonooxypyruvate. O-Phospho-L-serine + 2-Oxoglutarate <=> 3-Phosphonooxypyruvate + L-Glutamate (R04173, EC 2.6.1.52). Catalysed by phosphoserine aminotransferase: ACO227_06900.
(2R)-3-Sulfolactate <=> 3-Sulfopyruvate. (2R)-3-Sulfolactate + NAD+ <=> 3-Sulfopyruvate + NADH + H+ (R07136, EC 1.1.1.37). Catalysed by malate dehydrogenase: mdh (ACO227_01245).

[Modules complete in this genome]
Cysteine biosynthesis, serine => cysteine (M00021)
